Transport in Lactobacillus delbrueckii subsp. lactis DSM 20072
Subsystem of Lactobacillus delbrueckii subsp. lactis DSM 20072 (Tjmoutinho/Lactobacillus), a genome-scale metabolic model of Lactobacillus delbrueckii subsp. lactis DSM 20072. It holds 93 reactions and 68 genes.
The model file names no subsystems; reactions are grouped by the subsystem or pathway that their identifiers have in BiGG, VMH, KEGG or MetaCyc, so a group may be only a fragment of its pathway.

reaction | equation | compartment | EC | gene rule | PMID
rxn05614_c: L-methionine R-oxide transport via ABC system | H2O [cytosol] + ATP [cytosol] + L-methionine R-oxide [extracellular] => ADP [cytosol] + Phosphate [cytosol] + H+ [cytosol] + L-methionine R-oxide [cytosol] | several | - | (888027_._8_._peg_._1072 or 888027_._8_._peg_._112) and 888027_._8_._peg_._1074 | -
rxn10344_c: Lead (Pb+2) ABC transporter | H2O [cytosol] + ATP [cytosol] + Pb [cytosol] => ADP [cytosol] + Phosphate [cytosol] + H+ [cytosol] + Pb [extracellular] | several | - | 888027_._8_._peg_._2037 or 888027_._8_._peg_._939 | -
rxn05582_c: glycine transport in/out via proton symport | Glycine [extracellular] + H+ [extracellular] <=> Glycine [cytosol] + H+ [cytosol] | several | 2.A.3.1.- | 888027_._8_._peg_._438 | -
rxn05542_c: oligopeptide-transporting ATPase | H2O [cytosol] + ATP [cytosol] + L-alanylglycine [extracellular] => ADP [cytosol] + Phosphate [cytosol] + H+ [cytosol] + L-alanylglycine [cytosol] | several | 3.6.3.23, 3.A.1.5.- | 888027_._8_._peg_._561 or 888027_._8_._peg_._559 or 888027_._8_._peg_._560 or (888027_._8_._peg_._1064 or 888027_._8_._peg_._1205 or 888027_._8_._peg_._1645 or 888027_._8_._peg_._1646 or 888027_._8_._peg_._1894 or 888027_._8_._peg_._1902 or 888027_._8_._peg_._1915 or 888027_._8_._peg_._1916 or 888027_._8_._peg_._1917 or 888027_._8_._peg_._1919 or 888027_._8_._peg_._1920 or 888027_._8_._peg_._1921 or 888027_._8_._peg_._1922 or 888027_._8_._peg_._1923 or 888027_._8_._peg_._1924 or 888027_._8_._peg_._1962 or 888027_._8_._peg_._656 or 888027_._8_._peg_._716 or 888027_._8_._peg_._971 or 888027_._8_._peg_._972) | -
rxn05545_c: Dipeptide transport via ABC system (ala-thr) | H2O [cytosol] + ATP [cytosol] + ala-L-Thr-L [extracellular] => ADP [cytosol] + Phosphate [cytosol] + H+ [cytosol] + ala-L-Thr-L [cytosol] | several | 3.A.1.5.- | 888027_._8_._peg_._561 or 888027_._8_._peg_._559 or 888027_._8_._peg_._560 or (888027_._8_._peg_._1064 or 888027_._8_._peg_._1205 or 888027_._8_._peg_._1645 or 888027_._8_._peg_._1646 or 888027_._8_._peg_._1894 or 888027_._8_._peg_._1902 or 888027_._8_._peg_._1915 or 888027_._8_._peg_._1916 or 888027_._8_._peg_._1917 or 888027_._8_._peg_._1919 or 888027_._8_._peg_._1920 or 888027_._8_._peg_._1921 or 888027_._8_._peg_._1922 or 888027_._8_._peg_._1923 or 888027_._8_._peg_._1924 or 888027_._8_._peg_._1962 or 888027_._8_._peg_._656 or 888027_._8_._peg_._716 or 888027_._8_._peg_._971 or 888027_._8_._peg_._972) | -
rxn05541_c: Dipeptide transport via ABC system (ala-glu) | H2O [cytosol] + ATP [cytosol] + ala-L-glu-L [extracellular] => ADP [cytosol] + Phosphate [cytosol] + H+ [cytosol] + ala-L-glu-L [cytosol] | several | 3.A.1.5.- | 888027_._8_._peg_._561 or 888027_._8_._peg_._559 or 888027_._8_._peg_._560 or (888027_._8_._peg_._1064 or 888027_._8_._peg_._1205 or 888027_._8_._peg_._1645 or 888027_._8_._peg_._1646 or 888027_._8_._peg_._1894 or 888027_._8_._peg_._1902 or 888027_._8_._peg_._1915 or 888027_._8_._peg_._1916 or 888027_._8_._peg_._1917 or 888027_._8_._peg_._1919 or 888027_._8_._peg_._1920 or 888027_._8_._peg_._1921 or 888027_._8_._peg_._1922 or 888027_._8_._peg_._1923 or 888027_._8_._peg_._1924 or 888027_._8_._peg_._1962 or 888027_._8_._peg_._656 or 888027_._8_._peg_._716 or 888027_._8_._peg_._971 or 888027_._8_._peg_._972) | -
rxn05647_c: salicin transport via PEP:Pyr PTS | Phosphoenolpyruvate [cytosol] + Salicin [extracellular] <=> Pyruvate [cytosol] + Salicin-6P [cytosol] | several | - | 888027_._8_._peg_._865 | -
rxn05569_c: D-glucosamine transport via PEP:Pyr PTS | Phosphoenolpyruvate [cytosol] + GLUM [extracellular] <=> Pyruvate [cytosol] + D-Glucosamine phosphate [cytosol] | several | - | 888027_._8_._peg_._865 | -
rxn05560_c: D-fructose transport via PEP:Pyr PTS | Phosphoenolpyruvate [cytosol] + D-Fructose [extracellular] <=> Pyruvate [cytosol] + D-fructose-1-phosphate [cytosol] | several | - | 888027_._8_._peg_._1992 and 888027_._8_._peg_._1992 and 888027_._8_._peg_._1992 and 888027_._8_._peg_._865 | -
rxn05617_c: mannitol transport via PEP:Pyr PTS | Phosphoenolpyruvate [cytosol] + D-Mannitol [extracellular] <=> Pyruvate [cytosol] + D-mannitol-1-phosphate [cytosol] | several | - | 888027_._8_._peg_._788 and 888027_._8_._peg_._788 and 888027_._8_._peg_._789 and 888027_._8_._peg_._865 | -
rxn05607_c: maltose transport via PEP:Pyr PTS | Phosphoenolpyruvate [cytosol] + Maltose [extracellular] <=> Pyruvate [cytosol] + maltose-6-phosphate [cytosol] | several | - | 888027_._8_._peg_._865 | -
rxn05655_c: sucrose transport via PEP:Pyr PTS | Phosphoenolpyruvate [cytosol] + Sucrose [extracellular] <=> Pyruvate [cytosol] + 6-Phosphosucrose [cytosol] | several | - | 888027_._8_._peg_._486 and 888027_._8_._peg_._486 and 888027_._8_._peg_._865 | -
rxn05567_c: Galactitol transport via PEP:Pyr PTS | Phosphoenolpyruvate [cytosol] + Dulcose [extracellular] <=> Pyruvate [cytosol] + Galactitol 1-phosphate [cytosol] | several | - | 888027_._8_._peg_._865 | -
rxn05485_c: N-Acetyl-D-glucosamine transport via PEP:Pyr PTS | Phosphoenolpyruvate [cytosol] + N-Acetyl-D-glucosamine [extracellular] <=> Pyruvate [cytosol] + N-Acetyl-D-glucosamine 6-phosphate [cytosol] | several | - | 888027_._8_._peg_._865 | -
rxn05501_c: arbutin transport via PEP:Pyr PTS | Phosphoenolpyruvate [cytosol] + Ursin [extracellular] <=> Pyruvate [cytosol] + Arbutin-6P [cytosol] | several | - | 888027_._8_._peg_._865 | -
rxn10865_c: Lactose transport via PEP:Pyr PTS | Phosphoenolpyruvate [cytosol] + LACT [extracellular] <=> Pyruvate [cytosol] + Lactose-6-phosphate [cytosol] | several | - | 888027_._8_._peg_._502 or 888027_._8_._peg_._500 or 888027_._8_._peg_._502 | -
rxn10184_c: D-sorbitol transport via PEP:Pyr PTS | Phosphoenolpyruvate [cytosol] + Sorbitol [extracellular] <=> Pyruvate [cytosol] + Sorbitol 6-phosphate [cytosol] | several | - | 888027_._8_._peg_._865 | -
rxn05610_c: D-mannose transport via PEP:Pyr PTS | Phosphoenolpyruvate [cytosol] + D-Mannose [extracellular] <=> Pyruvate [cytosol] + D-mannose-6-phosphate [cytosol] | several | - | 888027_._8_._peg_._433 or (888027_._8_._peg_._431 and 888027_._8_._peg_._431 and 888027_._8_._peg_._432 and 888027_._8_._peg_._865) | -
rxn05226_c: D-glucose transport via PEP:Pyr PTS | D-Glucose [extracellular] + Phosphoenolpyruvate [cytosol] <=> Pyruvate [cytosol] + D-glucose-6-phosphate [cytosol] | several | - | 888027_._8_._peg_._865 | -
rxn02005_c: trehalose transport via PEP:Pyr PTS | Phosphoenolpyruvate [cytosol] + TRHL [extracellular] <=> Pyruvate [cytosol] + Trehalose 6-phosphate [cytosol] | several | - | 888027_._8_._peg_._292 and 888027_._8_._peg_._292 and 888027_._8_._peg_._865 | -
rxn05518_c: cellobiose transport via PEP:Pyr PTS | Phosphoenolpyruvate [cytosol] + CELB [extracellular] <=> Pyruvate [cytosol] + cellobiose 6-phoshate [cytosol] | several | - | ((888027_._8_._peg_._1466 or 888027_._8_._peg_._2087 or 888027_._8_._peg_._833) and 888027_._8_._peg_._1469) or 888027_._8_._peg_._1470 | -
rxn05516_c: Cadmium-translocating P-type ATPase | H2O [cytosol] + ATP [cytosol] + Cd2+ [cytosol] => ADP [cytosol] + Phosphate [cytosol] + H+ [cytosol] + Cd2+ [extracellular] | several | 3.6.3.3, 3.6.3.46, 3.A.3.-.- | 888027_._8_._peg_._2037 or 888027_._8_._peg_._939 | -
rxn05319_c: H2Ot5 | H2O [cytosol] => H2O [extracellular] | several | - | - | -
rxn05539_c: oligopeptide-transporting ATPase | H2O [cytosol] + ATP [cytosol] + Cys-Gly [extracellular] => ADP [cytosol] + Phosphate [cytosol] + H+ [cytosol] + Cys-Gly [cytosol] | several | 3.6.3.23, 3.A.1.5.- | 888027_._8_._peg_._561 or 888027_._8_._peg_._559 or 888027_._8_._peg_._560 or (888027_._8_._peg_._1064 or 888027_._8_._peg_._1205 or 888027_._8_._peg_._1645 or 888027_._8_._peg_._1646 or 888027_._8_._peg_._1894 or 888027_._8_._peg_._1902 or 888027_._8_._peg_._1915 or 888027_._8_._peg_._1916 or 888027_._8_._peg_._1917 or 888027_._8_._peg_._1919 or 888027_._8_._peg_._1920 or 888027_._8_._peg_._1921 or 888027_._8_._peg_._1922 or 888027_._8_._peg_._1923 or 888027_._8_._peg_._1924 or 888027_._8_._peg_._1962 or 888027_._8_._peg_._656 or 888027_._8_._peg_._716 or 888027_._8_._peg_._971 or 888027_._8_._peg_._972) | -
rxn05466_c: Ammonia transport via diffusion | NH3 [extracellular] <=> NH3 [cytosol] | several | - | 888027_._8_._peg_._1877 | -
rxn05535_c: oligopeptide-transporting ATPase | H2O [cytosol] + ATP [cytosol] + Gly-Met [extracellular] => ADP [cytosol] + Phosphate [cytosol] + H+ [cytosol] + Gly-Met [cytosol] | several | 3.6.3.23, 3.A.1.5.- | 888027_._8_._peg_._561 or 888027_._8_._peg_._559 or 888027_._8_._peg_._560 or (888027_._8_._peg_._1064 or 888027_._8_._peg_._1205 or 888027_._8_._peg_._1645 or 888027_._8_._peg_._1646 or 888027_._8_._peg_._1894 or 888027_._8_._peg_._1902 or 888027_._8_._peg_._1915 or 888027_._8_._peg_._1916 or 888027_._8_._peg_._1917 or 888027_._8_._peg_._1919 or 888027_._8_._peg_._1920 or 888027_._8_._peg_._1921 or 888027_._8_._peg_._1922 or 888027_._8_._peg_._1923 or 888027_._8_._peg_._1924 or 888027_._8_._peg_._1962 or 888027_._8_._peg_._656 or 888027_._8_._peg_._716 or 888027_._8_._peg_._971 or 888027_._8_._peg_._972) | -
rxn05145_c: phosphate-transporting ATPase | H2O [cytosol] + ATP [cytosol] + Phosphate [extracellular] <=> ADP [cytosol] + 2 Phosphate [cytosol] + H+ [cytosol] | several | 3.6.3.27, 3.A.1.7.-, 7.3.2.1 | 888027_._8_._peg_._1213 and 888027_._8_._peg_._1214 and 888027_._8_._peg_._1215 and 888027_._8_._peg_._1216 | -
rxn05219_c: nonpolar-amino-acid-transporting ATPase | H2O [cytosol] + ATP [cytosol] + L-Methionine [extracellular] => ADP [cytosol] + Phosphate [cytosol] + L-Methionine [cytosol] + H+ [cytosol] | several | 3.6.3.22 | (888027_._8_._peg_._1072 or 888027_._8_._peg_._112) and 888027_._8_._peg_._1074 | -
rxn05184_c: Choline ABC transport | H2O [cytosol] + ATP [cytosol] + Choline sulfate [extracellular] => ADP [cytosol] + Phosphate [cytosol] + H+ [cytosol] + Choline sulfate [cytosol] | several | - | 888027_._8_._peg_._1869 | -
rxn05150_c: zinc transport via ABC system | H2O [cytosol] + ATP [cytosol] + Zn2+ [extracellular] => ADP [cytosol] + Phosphate [cytosol] + Zn2+ [cytosol] + H+ [cytosol] | several | 3.A.1.15.-, 7.2.2.s | 888027_._8_._peg_._1990 | -
rxn05159_c: choline transport via ABC system | H2O [cytosol] + ATP [cytosol] + Choline [extracellular] => ADP [cytosol] + Phosphate [cytosol] + H+ [cytosol] + Choline [cytosol] | several | - | 888027_._8_._peg_._1869 | -
rxn05533_c: oligopeptide-transporting ATPase | H2O [cytosol] + ATP [cytosol] + ala-L-asp-L [extracellular] => ADP [cytosol] + Phosphate [cytosol] + H+ [cytosol] + ala-L-asp-L [cytosol] | several | 3.6.3.23, 3.A.1.5.- | 888027_._8_._peg_._561 or 888027_._8_._peg_._559 or 888027_._8_._peg_._560 or (888027_._8_._peg_._1064 or 888027_._8_._peg_._1205 or 888027_._8_._peg_._1645 or 888027_._8_._peg_._1646 or 888027_._8_._peg_._1894 or 888027_._8_._peg_._1902 or 888027_._8_._peg_._1915 or 888027_._8_._peg_._1916 or 888027_._8_._peg_._1917 or 888027_._8_._peg_._1919 or 888027_._8_._peg_._1920 or 888027_._8_._peg_._1921 or 888027_._8_._peg_._1922 or 888027_._8_._peg_._1923 or 888027_._8_._peg_._1924 or 888027_._8_._peg_._1962 or 888027_._8_._peg_._656 or 888027_._8_._peg_._716 or 888027_._8_._peg_._971 or 888027_._8_._peg_._972) | -
rxn12850_c: Gly-Phe ABC transporters | H2O [cytosol] + ATP [cytosol] + Gly-Phe [extracellular] => ADP [cytosol] + Phosphate [cytosol] + H+ [cytosol] + Gly-Phe [cytosol] | several | 3.A.1.5.- | 888027_._8_._peg_._561 or 888027_._8_._peg_._559 or 888027_._8_._peg_._560 or (888027_._8_._peg_._1064 or 888027_._8_._peg_._1205 or 888027_._8_._peg_._1645 or 888027_._8_._peg_._1646 or 888027_._8_._peg_._1894 or 888027_._8_._peg_._1902 or 888027_._8_._peg_._1915 or 888027_._8_._peg_._1916 or 888027_._8_._peg_._1917 or 888027_._8_._peg_._1919 or 888027_._8_._peg_._1920 or 888027_._8_._peg_._1921 or 888027_._8_._peg_._1922 or 888027_._8_._peg_._1923 or 888027_._8_._peg_._1924 or 888027_._8_._peg_._1962 or 888027_._8_._peg_._656 or 888027_._8_._peg_._716 or 888027_._8_._peg_._971 or 888027_._8_._peg_._972) | -
rxn05649_c: D-serine transport via proton symport | H+ [extracellular] + D-Serine [extracellular] <=> H+ [cytosol] + D-Serine [cytosol] | several | 2.A.3.1.- | 888027_._8_._peg_._438 | -
rxn05307_c: SERt2 | L-Serine [extracellular] + H+ [extracellular] <=> L-Serine [cytosol] + H+ [cytosol] | several | 2.A.42.-.- | 888027_._8_._peg_._438 | -
rxn05183_c: D-methionine transport via ABC system | H2O [cytosol] + ATP [cytosol] + D-Methionine [extracellular] => ADP [cytosol] + Phosphate [cytosol] + H+ [cytosol] + D-Methionine [cytosol] | several | 7.4.2.j | (888027_._8_._peg_._1072 or 888027_._8_._peg_._112) and 888027_._8_._peg_._1074 | -
rxn05193_c: Butyro-betaine ABC transport | H2O [cytosol] + ATP [cytosol] + Butyro-betaine [extracellular] => ADP [cytosol] + Phosphate [cytosol] + H+ [cytosol] + Butyro-betaine [cytosol] | several | - | 888027_._8_._peg_._1417 and 888027_._8_._peg_._1417 and 888027_._8_._peg_._1418 | -
rxn12848_c: Gly-Cys ABC transporters | H2O [cytosol] + ATP [cytosol] + Gly-Cys [extracellular] => ADP [cytosol] + Phosphate [cytosol] + H+ [cytosol] + Gly-Cys [cytosol] | several | 3.A.1.5.- | 888027_._8_._peg_._561 or 888027_._8_._peg_._559 or 888027_._8_._peg_._560 or (888027_._8_._peg_._1064 or 888027_._8_._peg_._1205 or 888027_._8_._peg_._1645 or 888027_._8_._peg_._1646 or 888027_._8_._peg_._1894 or 888027_._8_._peg_._1902 or 888027_._8_._peg_._1915 or 888027_._8_._peg_._1916 or 888027_._8_._peg_._1917 or 888027_._8_._peg_._1919 or 888027_._8_._peg_._1920 or 888027_._8_._peg_._1921 or 888027_._8_._peg_._1922 or 888027_._8_._peg_._1923 or 888027_._8_._peg_._1924 or 888027_._8_._peg_._1962 or 888027_._8_._peg_._656 or 888027_._8_._peg_._716 or 888027_._8_._peg_._971 or 888027_._8_._peg_._972) | -
rxn05202_c: Xanthine ion-coupled transport | H+ [extracellular] + XAN [extracellular] <=> H+ [cytosol] + XAN [cytosol] | several | 2.A.40.-.- | 888027_._8_._peg_._574 | -
rxn05547_c: oligopeptide-transporting ATPase | H2O [cytosol] + ATP [cytosol] + Gly-Gln [extracellular] => ADP [cytosol] + Phosphate [cytosol] + H+ [cytosol] + Gly-Gln [cytosol] | several | 3.6.3.23, 3.A.1.5.- | 888027_._8_._peg_._561 or 888027_._8_._peg_._559 or 888027_._8_._peg_._560 or (888027_._8_._peg_._1064 or 888027_._8_._peg_._1205 or 888027_._8_._peg_._1645 or 888027_._8_._peg_._1646 or 888027_._8_._peg_._1894 or 888027_._8_._peg_._1902 or 888027_._8_._peg_._1915 or 888027_._8_._peg_._1916 or 888027_._8_._peg_._1917 or 888027_._8_._peg_._1919 or 888027_._8_._peg_._1920 or 888027_._8_._peg_._1921 or 888027_._8_._peg_._1922 or 888027_._8_._peg_._1923 or 888027_._8_._peg_._1924 or 888027_._8_._peg_._1962 or 888027_._8_._peg_._656 or 888027_._8_._peg_._716 or 888027_._8_._peg_._971 or 888027_._8_._peg_._972) | -
rxn05645_c: riboflavin transport in via proton symport | H+ [extracellular] + Riboflavin [extracellular] <=> H+ [cytosol] + Riboflavin [cytosol] | several | - | 888027_._8_._peg_._1129 | -
rxn05494_c: D-alanine transport via proton symport | H+ [extracellular] + D-Alanine [extracellular] <=> H+ [cytosol] + D-Alanine [cytosol] | several | 2.A.3.1.- | 888027_._8_._peg_._438 or 888027_._8_._peg_._438 | -
rxn05181_c: Glycine betaine transport via ABC system | H2O [cytosol] + ATP [cytosol] + BET [extracellular] => ADP [cytosol] + Phosphate [cytosol] + H+ [cytosol] + BET [cytosol] | several | 3.A.1.12.- | (888027_._8_._peg_._1417 and 888027_._8_._peg_._1417 and 888027_._8_._peg_._1418) or 888027_._8_._peg_._1418 | -
rxn12851_c: Gly-Try ABC transporters | H2O [cytosol] + ATP [cytosol] + Gly-Tyr [extracellular] => ADP [cytosol] + Phosphate [cytosol] + H+ [cytosol] + Gly-Tyr [cytosol] | several | 3.A.1.5.- | 888027_._8_._peg_._561 or 888027_._8_._peg_._559 or 888027_._8_._peg_._560 or (888027_._8_._peg_._1064 or 888027_._8_._peg_._1205 or 888027_._8_._peg_._1645 or 888027_._8_._peg_._1646 or 888027_._8_._peg_._1894 or 888027_._8_._peg_._1902 or 888027_._8_._peg_._1915 or 888027_._8_._peg_._1916 or 888027_._8_._peg_._1917 or 888027_._8_._peg_._1919 or 888027_._8_._peg_._1920 or 888027_._8_._peg_._1921 or 888027_._8_._peg_._1922 or 888027_._8_._peg_._1923 or 888027_._8_._peg_._1924 or 888027_._8_._peg_._1962 or 888027_._8_._peg_._656 or 888027_._8_._peg_._716 or 888027_._8_._peg_._971 or 888027_._8_._peg_._972) | -
rxn05195_c: ATP phosphohydrolase (ferric-ion-transporting) | H2O [cytosol] + ATP [cytosol] + fe3 [extracellular] => ADP [cytosol] + Phosphate [cytosol] + H+ [cytosol] + fe3 [cytosol] | several | 3.6.3.30, 7.2.2.e | - | -
rxn05209_c: Proton sodium antiport | H+ [cytosol] + Na+ [extracellular] <=> H+ [extracellular] + Na+ [cytosol] | several | - | 888027_._8_._peg_._2112 or (888027_._8_._peg_._2112 and 888027_._8_._peg_._429) | -
rxn10474_c: cobalt transport in/out via permease (no H+) | Co2+ [cytosol] <=> Co2+ [extracellular] | several | - | 888027_._8_._peg_._369 | -
rxn05504_c: arsenobetaine transport in via ABC system | H2O [cytosol] + ATP [cytosol] + ARSENOBETAINE [extracellular] => ADP [cytosol] + Phosphate [cytosol] + H+ [cytosol] + ARSENOBETAINE [cytosol] | several | - | 888027_._8_._peg_._1417 and 888027_._8_._peg_._1417 and 888027_._8_._peg_._1418 | -
rxn05613_c: L-methionine S-oxide transport via ABC system | H2O [cytosol] + ATP [cytosol] + L-Methionine S-oxide [extracellular] => ADP [cytosol] + Phosphate [cytosol] + H+ [cytosol] + L-Methionine S-oxide [cytosol] | several | - | (888027_._8_._peg_._1072 or 888027_._8_._peg_._112) and 888027_._8_._peg_._1074 | -
rxn10343_c: Mercury (Hg+2) ABC transporter | H2O [cytosol] + ATP [cytosol] + Hg2+ [cytosol] => ADP [cytosol] + Phosphate [cytosol] + H+ [cytosol] + Hg2+ [extracellular] | several | - | 888027_._8_._peg_._2037 or 888027_._8_._peg_._939 | -
rxn05544_c: oligopeptide-transporting ATPase | H2O [cytosol] + ATP [cytosol] + Ala-Leu [extracellular] => ADP [cytosol] + Phosphate [cytosol] + H+ [cytosol] + Ala-Leu [cytosol] | several | 3.6.3.23, 3.A.1.5.- | 888027_._8_._peg_._561 or 888027_._8_._peg_._559 or 888027_._8_._peg_._560 or (888027_._8_._peg_._1064 or 888027_._8_._peg_._1205 or 888027_._8_._peg_._1645 or 888027_._8_._peg_._1646 or 888027_._8_._peg_._1894 or 888027_._8_._peg_._1902 or 888027_._8_._peg_._1915 or 888027_._8_._peg_._1916 or 888027_._8_._peg_._1917 or 888027_._8_._peg_._1919 or 888027_._8_._peg_._1920 or 888027_._8_._peg_._1921 or 888027_._8_._peg_._1922 or 888027_._8_._peg_._1923 or 888027_._8_._peg_._1924 or 888027_._8_._peg_._1962 or 888027_._8_._peg_._656 or 888027_._8_._peg_._716 or 888027_._8_._peg_._971 or 888027_._8_._peg_._972) | -
rxn05537_c: oligopeptide-transporting ATPase | H2O [cytosol] + ATP [cytosol] + gly-asp-L [extracellular] => ADP [cytosol] + Phosphate [cytosol] + H+ [cytosol] + gly-asp-L [cytosol] | several | 3.6.3.23 | 888027_._8_._peg_._561 or 888027_._8_._peg_._559 or 888027_._8_._peg_._560 or (888027_._8_._peg_._1064 or 888027_._8_._peg_._1205 or 888027_._8_._peg_._1645 or 888027_._8_._peg_._1646 or 888027_._8_._peg_._1894 or 888027_._8_._peg_._1902 or 888027_._8_._peg_._1915 or 888027_._8_._peg_._1916 or 888027_._8_._peg_._1917 or 888027_._8_._peg_._1919 or 888027_._8_._peg_._1920 or 888027_._8_._peg_._1921 or 888027_._8_._peg_._1922 or 888027_._8_._peg_._1923 or 888027_._8_._peg_._1924 or 888027_._8_._peg_._1962 or 888027_._8_._peg_._656 or 888027_._8_._peg_._716 or 888027_._8_._peg_._971 or 888027_._8_._peg_._972) | -
rxn05201_c: Hypoxanthine ion-coupled transport | H+ [extracellular] + HYXN [extracellular] <=> H+ [cytosol] + HYXN [cytosol] | several | - | 888027_._8_._peg_._2154 | -
rxn05192_c: Crotono-betaine ABC transport | H2O [cytosol] + ATP [cytosol] + crotonobetaine [extracellular] => ADP [cytosol] + Phosphate [cytosol] + H+ [cytosol] + crotonobetaine [cytosol] | several | - | 888027_._8_._peg_._1417 and 888027_._8_._peg_._1417 and 888027_._8_._peg_._1418 | -
rxn05538_c: Dipeptide transport via ABC system (gly-pro-L) | H2O [cytosol] + ATP [cytosol] + gly-pro-L [extracellular] => ADP [cytosol] + Phosphate [cytosol] + H+ [cytosol] + gly-pro-L [cytosol] | several | 3.A.1.5.- | 888027_._8_._peg_._561 or 888027_._8_._peg_._559 or 888027_._8_._peg_._560 or (888027_._8_._peg_._1064 or 888027_._8_._peg_._1205 or 888027_._8_._peg_._1645 or 888027_._8_._peg_._1646 or 888027_._8_._peg_._1894 or 888027_._8_._peg_._1902 or 888027_._8_._peg_._1915 or 888027_._8_._peg_._1916 or 888027_._8_._peg_._1917 or 888027_._8_._peg_._1919 or 888027_._8_._peg_._1920 or 888027_._8_._peg_._1921 or 888027_._8_._peg_._1922 or 888027_._8_._peg_._1923 or 888027_._8_._peg_._1924 or 888027_._8_._peg_._1962 or 888027_._8_._peg_._656 or 888027_._8_._peg_._716 or 888027_._8_._peg_._971 or 888027_._8_._peg_._972) | -
rxn12849_c: Gly-Leu ABC transporters | H2O [cytosol] + ATP [cytosol] + Gly-Leu [extracellular] => ADP [cytosol] + Phosphate [cytosol] + H+ [cytosol] + Gly-Leu [cytosol] | several | 3.A.1.5.- | 888027_._8_._peg_._561 or 888027_._8_._peg_._559 or 888027_._8_._peg_._560 or (888027_._8_._peg_._1064 or 888027_._8_._peg_._1205 or 888027_._8_._peg_._1645 or 888027_._8_._peg_._1646 or 888027_._8_._peg_._1894 or 888027_._8_._peg_._1902 or 888027_._8_._peg_._1915 or 888027_._8_._peg_._1916 or 888027_._8_._peg_._1917 or 888027_._8_._peg_._1919 or 888027_._8_._peg_._1920 or 888027_._8_._peg_._1921 or 888027_._8_._peg_._1922 or 888027_._8_._peg_._1923 or 888027_._8_._peg_._1924 or 888027_._8_._peg_._1962 or 888027_._8_._peg_._656 or 888027_._8_._peg_._716 or 888027_._8_._peg_._971 or 888027_._8_._peg_._972) | -
rxn05223_c: Biotin ABC transporter | H2O [cytosol] + ATP [cytosol] + BIOT [extracellular] => ADP [cytosol] + Phosphate [cytosol] + H+ [cytosol] + BIOT [cytosol] | several | - | 888027_._8_._peg_._94 | -
rxn05468_c: O2 transport via diffusion | O2 [extracellular] <=> O2 [cytosol] | several | - | - | -
rxn05534_c: Dipeptide transport via ABC system (gly-glu) | H2O [cytosol] + ATP [cytosol] + gly-glu-L [extracellular] => ADP [cytosol] + Phosphate [cytosol] + H+ [cytosol] + gly-glu-L [cytosol] | several | - | 888027_._8_._peg_._561 or 888027_._8_._peg_._559 or 888027_._8_._peg_._560 or (888027_._8_._peg_._1064 or 888027_._8_._peg_._1205 or 888027_._8_._peg_._1645 or 888027_._8_._peg_._1646 or 888027_._8_._peg_._1894 or 888027_._8_._peg_._1902 or 888027_._8_._peg_._1915 or 888027_._8_._peg_._1916 or 888027_._8_._peg_._1917 or 888027_._8_._peg_._1919 or 888027_._8_._peg_._1920 or 888027_._8_._peg_._1921 or 888027_._8_._peg_._1922 or 888027_._8_._peg_._1923 or 888027_._8_._peg_._1924 or 888027_._8_._peg_._1962 or 888027_._8_._peg_._656 or 888027_._8_._peg_._716 or 888027_._8_._peg_._971 or 888027_._8_._peg_._972) | -
rxn05540_c: oligopeptide-transporting ATPase | H2O [cytosol] + ATP [cytosol] + Ala-Gln [extracellular] => ADP [cytosol] + Phosphate [cytosol] + H+ [cytosol] + Ala-Gln [cytosol] | several | 3.6.3.23, 3.A.1.5.- | 888027_._8_._peg_._561 or 888027_._8_._peg_._559 or 888027_._8_._peg_._560 or (888027_._8_._peg_._1064 or 888027_._8_._peg_._1205 or 888027_._8_._peg_._1645 or 888027_._8_._peg_._1646 or 888027_._8_._peg_._1894 or 888027_._8_._peg_._1902 or 888027_._8_._peg_._1915 or 888027_._8_._peg_._1916 or 888027_._8_._peg_._1917 or 888027_._8_._peg_._1919 or 888027_._8_._peg_._1920 or 888027_._8_._peg_._1921 or 888027_._8_._peg_._1922 or 888027_._8_._peg_._1923 or 888027_._8_._peg_._1924 or 888027_._8_._peg_._1962 or 888027_._8_._peg_._656 or 888027_._8_._peg_._716 or 888027_._8_._peg_._971 or 888027_._8_._peg_._972) | -
rxn05197_c: Uracil permease | H+ [extracellular] + Uracil [extracellular] <=> H+ [cytosol] + Uracil [cytosol] | several | 2.A.40.-.- | 888027_._8_._peg_._836 | -
rxn05155_c: ATP phosphohydrolase (polar-amino-acid-importing) | H2O [cytosol] + ATP [cytosol] + L-Glutamine [extracellular] => ADP [cytosol] + Phosphate [cytosol] + L-Glutamine [cytosol] + H+ [cytosol] | several | 3.6.3.21, 7.4.2.1 | 888027_._8_._peg_._2153 or 888027_._8_._peg_._807 | -
rxn05536_c: Dipeptide transport via ABC system (met-ala) | H2O [cytosol] + ATP [cytosol] + met-L-ala-L [extracellular] => ADP [cytosol] + Phosphate [cytosol] + H+ [cytosol] + met-L-ala-L [cytosol] | several | 3.A.1.5.- | 888027_._8_._peg_._561 or 888027_._8_._peg_._559 or 888027_._8_._peg_._560 or (888027_._8_._peg_._1064 or 888027_._8_._peg_._1205 or 888027_._8_._peg_._1645 or 888027_._8_._peg_._1646 or 888027_._8_._peg_._1894 or 888027_._8_._peg_._1902 or 888027_._8_._peg_._1915 or 888027_._8_._peg_._1916 or 888027_._8_._peg_._1917 or 888027_._8_._peg_._1919 or 888027_._8_._peg_._1920 or 888027_._8_._peg_._1921 or 888027_._8_._peg_._1922 or 888027_._8_._peg_._1923 or 888027_._8_._peg_._1924 or 888027_._8_._peg_._1962 or 888027_._8_._peg_._656 or 888027_._8_._peg_._716 or 888027_._8_._peg_._971 or 888027_._8_._peg_._972) | -
rxn05546_c: Dipeptide transport via ABC system (gly-asn) | H2O [cytosol] + ATP [cytosol] + gly-asn-L [extracellular] => ADP [cytosol] + Phosphate [cytosol] + H+ [cytosol] + gly-asn-L [cytosol] | several | 3.A.1.5.- | 888027_._8_._peg_._561 or 888027_._8_._peg_._559 or 888027_._8_._peg_._560 or (888027_._8_._peg_._1064 or 888027_._8_._peg_._1205 or 888027_._8_._peg_._1645 or 888027_._8_._peg_._1646 or 888027_._8_._peg_._1894 or 888027_._8_._peg_._1902 or 888027_._8_._peg_._1915 or 888027_._8_._peg_._1916 or 888027_._8_._peg_._1917 or 888027_._8_._peg_._1919 or 888027_._8_._peg_._1920 or 888027_._8_._peg_._1921 or 888027_._8_._peg_._1922 or 888027_._8_._peg_._1923 or 888027_._8_._peg_._1924 or 888027_._8_._peg_._1962 or 888027_._8_._peg_._656 or 888027_._8_._peg_._716 or 888027_._8_._peg_._971 or 888027_._8_._peg_._972) | -
rxn05206_c: Potassium uptake | K+ [extracellular] <=> K+ [cytosol] | several | 1.A.1.-.- | 888027_._8_._peg_._1812 | -
rxn05543_c: oligopeptide-transporting ATPase | H2O [cytosol] + ATP [cytosol] + Ala-His [extracellular] => ADP [cytosol] + Phosphate [cytosol] + H+ [cytosol] + Ala-His [cytosol] | several | 3.6.3.23, 3.A.1.5.- | 888027_._8_._peg_._561 or 888027_._8_._peg_._559 or 888027_._8_._peg_._560 or (888027_._8_._peg_._1064 or 888027_._8_._peg_._1205 or 888027_._8_._peg_._1645 or 888027_._8_._peg_._1646 or 888027_._8_._peg_._1894 or 888027_._8_._peg_._1902 or 888027_._8_._peg_._1915 or 888027_._8_._peg_._1916 or 888027_._8_._peg_._1917 or 888027_._8_._peg_._1919 or 888027_._8_._peg_._1920 or 888027_._8_._peg_._1921 or 888027_._8_._peg_._1922 or 888027_._8_._peg_._1923 or 888027_._8_._peg_._1924 or 888027_._8_._peg_._1962 or 888027_._8_._peg_._656 or 888027_._8_._peg_._716 or 888027_._8_._peg_._971 or 888027_._8_._peg_._972) | -
rxn05177_c: thiamine transport via ABC system | H2O [cytosol] + ATP [cytosol] + Thiamin [extracellular] => ADP [cytosol] + Phosphate [cytosol] + H+ [cytosol] + Thiamin [cytosol] | several | 7.6.2.p | 888027_._8_._peg_._169 and 888027_._8_._peg_._170 | -
rxn05467_c: CO2 transporter via diffusion | CO2 [extracellular] <=> CO2 [cytosol] | several | - | - | -
rxn05669_c: L-valine transport in via proton symport | H+ [extracellular] + L-Valine [extracellular] => H+ [cytosol] + L-Valine [cytosol] | several | - | - | -
rxn10161_c: Octadecanoate transport via proton symport | H+ [extracellular] + ocdca [extracellular] => H+ [cytosol] + ocdca [cytosol] | several | - | - | -
rxn05204_c: Guanosine ion-coupled transport | H+ [extracellular] + Guanosine [extracellular] => H+ [cytosol] + Guanosine [cytosol] | several | - | - | -
rxn05663_c: L-tryptophan transport in via proton symport | L-Tryptophan [extracellular] + H+ [extracellular] => L-Tryptophan [cytosol] + H+ [cytosol] | several | 2.A.3.1.- | - | -
rxn05244_c: Branched chain amino acid:H+ symporter (Isoleucine) | H+ [extracellular] + L-Isoleucine [extracellular] => H+ [cytosol] + L-Isoleucine [cytosol] | several | - | - | -
rxn12664_c: Menaquinone transport | Menaquinone 7 [extracellular] => Menaquinone 7 [cytosol] | several | - | - | -
rxn10124_c: NADH dehydrogenase (demethylmenaquinone-8 & 2.8 protons) | NAD [cytosol] + 2.8 H+ [extracellular] + 2-Demethylmenaquinol 8 [cytosol] => NADH [cytosol] + 3.8 H+ [cytosol] + 2-Demethylmenaquinone 8 [cytosol] | several | 1.6.5.3 | - | -
rxn05255_c: folate transport via proton simport | H+ [extracellular] + Folate [extracellular] => H+ [cytosol] + Folate [cytosol] | several | - | - | -
rxn05514_c: calcium transport in/out via proton antiporter | Ca2+ [extracellular] + H+ [cytosol] => Ca2+ [cytosol] + H+ [extracellular] | several | 2.A.19.-.- | - | -
rxn05148_c: Heme transport via ABC system | H2O [cytosol] + ATP [cytosol] + Heme [extracellular] => ADP [cytosol] + Phosphate [cytosol] + Heme [cytosol] + H+ [cytosol] | several | - | - | -
rxn05618_c: manganese transport in via proton symport | Mn2+ [extracellular] + H+ [extracellular] => Mn2+ [cytosol] + H+ [cytosol] | several | 2.A.55.-.- | - | -
rxn13360_c: NADP transporter | NADP [extracellular] => NADP [cytosol] | several | - | - | -
rxn05175_c: spermidine transport via ABC system | H2O [cytosol] + ATP [cytosol] + Spermidine [extracellular] => ADP [cytosol] + Phosphate [cytosol] + H+ [cytosol] + Spermidine [cytosol] | several | 3.6.3.31 | - | -
rxn09674_c: L-lysine reversible transport via proton symport | L-Lysine [extracellular] + H+ [extracellular] => L-Lysine [cytosol] + H+ [cytosol] | several | - | - | -
rxn05687_c: Transport of putrescine, extracellular | H+ [extracellular] + Putrescine [extracellular] => H+ [cytosol] + Putrescine [cytosol] | several | - | - | -
rxn10832_c: CoA transporter | CoA [extracellular] => CoA [cytosol] | several | - | - | -
rxn05651_c: sulfate transport in via proton symport | Sulfate [extracellular] + H+ [extracellular] => Sulfate [cytosol] + H+ [cytosol] | several | 2.A.53.-.- | - | -
rxn10473_c: chlorideion transport out via diffusion | Cl- [extracellular] => Cl- [cytosol] | several | - | - | -
rxn10145_c: M-diaminopimelic acid ABC transport | H2O [cytosol] + ATP [cytosol] + meso-2,6-Diaminopimelate [extracellular] => ADP [cytosol] + Phosphate [cytosol] + H+ [cytosol] + meso-2,6-Diaminopimelate [cytosol] | several | 7.4.2.- | - | -
rxn10481_c: Copper transport via ABC system | H2O [cytosol] + ATP [cytosol] + Cu2+ [extracellular] => ADP [cytosol] + Phosphate [cytosol] + Cu2+ [cytosol] + H+ [cytosol] | several | - | 888027_._8_._peg_._2037 or 888027_._8_._peg_._939 | -
rxn05528_c: Copper-transporting ATPase | H2O [cytosol] + ATP [cytosol] + Cu2+ [cytosol] => ADP [cytosol] + Phosphate [cytosol] + Cu2+ [extracellular] + H+ [cytosol] | several | 3.6.3.-, 3.6.3.4, 3.A.3.-.- | 888027_._8_._peg_._2037 or 888027_._8_._peg_._939 | -
rxn10131_c: arginine/ornithine antiporter | L-Arginine [extracellular] + Ornithine [cytosol] <=> L-Arginine [cytosol] + Ornithine [extracellular] | several | - | 888027_._8_._peg_._395 | -
rxn10824_c: ornithine transport via diffusion (extracellular to periplasm) | Ornithine [extracellular] => Ornithine [cytosol] | several | - | - | -
rxn10571_c: Mg2+-importing ATPase | H2O [cytosol] + ATP [cytosol] + Mg [extracellular] => ADP [cytosol] + Phosphate [cytosol] + H+ [cytosol] + Mg [cytosol] | several | 3.6.3.2, 7.2.2.m | - | -
rxn05616_c: magnesium transport in/out via permease (no H+) | Mg [cytosol] <=> Mg [extracellular] | several | 1.A.35.-.- | 888027_._8_._peg_._369 | -

Genes: 888027_._8_._peg_._1072, 888027_._8_._peg_._112, 888027_._8_._peg_._1074, 888027_._8_._peg_._2037, 888027_._8_._peg_._939, 888027_._8_._peg_._438, 888027_._8_._peg_._561, 888027_._8_._peg_._559, 888027_._8_._peg_._560, 888027_._8_._peg_._1064, 888027_._8_._peg_._1205, 888027_._8_._peg_._1645, 888027_._8_._peg_._1646, 888027_._8_._peg_._1894, 888027_._8_._peg_._1902, 888027_._8_._peg_._1915, 888027_._8_._peg_._1916, 888027_._8_._peg_._1917, 888027_._8_._peg_._1919, 888027_._8_._peg_._1920, 888027_._8_._peg_._1921, 888027_._8_._peg_._1922, 888027_._8_._peg_._1923, 888027_._8_._peg_._1924, 888027_._8_._peg_._1962, 888027_._8_._peg_._656, 888027_._8_._peg_._716, 888027_._8_._peg_._971, 888027_._8_._peg_._972, 888027_._8_._peg_._865, 888027_._8_._peg_._1992, 888027_._8_._peg_._788, 888027_._8_._peg_._789, 888027_._8_._peg_._1877, 888027_._8_._peg_._395, 888027_._8_._peg_._1213, 888027_._8_._peg_._1214, 888027_._8_._peg_._1215, 888027_._8_._peg_._1216, 888027_._8_._peg_._1869, 888027_._8_._peg_._1990, 888027_._8_._peg_._486, 888027_._8_._peg_._1417, 888027_._8_._peg_._1418, 888027_._8_._peg_._502, 888027_._8_._peg_._500, 888027_._8_._peg_._574, 888027_._8_._peg_._1129, 888027_._8_._peg_._433, 888027_._8_._peg_._431, 888027_._8_._peg_._432, 888027_._8_._peg_._2112, 888027_._8_._peg_._429, 888027_._8_._peg_._369, 888027_._8_._peg_._292, 888027_._8_._peg_._2154, 888027_._8_._peg_._94, 888027_._8_._peg_._836, 888027_._8_._peg_._2153, 888027_._8_._peg_._807, 888027_._8_._peg_._1812, 888027_._8_._peg_._169, 888027_._8_._peg_._170, 888027_._8_._peg_._1466, 888027_._8_._peg_._2087, 888027_._8_._peg_._833, 888027_._8_._peg_._1469, 888027_._8_._peg_._1470